# Two-component system - Streptococcus agalactiae CJB111
KEGG pathway sagj02020
Organism: Streptococcus agalactiae CJB111 (Prokaryotes > Bacteria > Bacilli > Streptococcus)
Genes are placed on KEGG's reference pathway by orthology. The organism may not use every step.
Class: Environmental Information Processing > Signal transduction

## Interactions and regulation (reference wiring, genes placed by orthology)
  Key: -> activation, -| inhibition, => induced expression, =| repressed expression, --- binding, -+- dissociation, ..> indirect effect, -/- lost interaction, ... state change.
  Orthophosphate is linked to ID870_00135 [phoR] (relation type not given)
  ID870_00135 [phoR] -> ID870_00130 [phoB1] (phosphorylation)
  vicK -> ID870_05675 [vicR] (phosphorylation)
  Bacitracin is linked to the complex of ID870_04505 [braE] + ID870_04510 [braD] (relation type not given)
  ID870_07355 [saeS] -> ID870_07360 [saeR] (phosphorylation)
  ID870_04460 [ciaH] -| ID870_04455 [ciaR]
  ID870_04455 [ciaR] => ID870_04455 [ciaR]; ID870_04460 [ciaH]
  ID870_01605 [arlS]/ID870_08825 [arlS] -> ID870_01600 [arlR] (phosphorylation)
  ID870_04295 [lytS]/ID870_08500 [lytS] -> ID870_04300 [lytT]/ID870_08495 [lytT] (phosphorylation)
  ID870_04300 [lytT]/ID870_08495 [lytT] => ID870_08490 [lrgA]; lrgB
  ID870_00155 [agrC] -> ID870_00150 [agrA] (phosphorylation)
  ID870_04505 [braE] -> ID870_04495 [braS]
  ID870_04495 [braS] -> ID870_04500 [braR] (phosphorylation)
  ID870_04500 [braR] => ID870_04510 [braD]; ID870_04505 [braE]

## Genes
  ID870_00135: two-component sensor histidine kinase [K07636; EC 2.7.13.3]
  ID870_00130: response regulator transcription factor [K07658]
  ID870_00105: substrate-binding domain-containing protein [K02040]
  ID870_04420: phosphate ABC transporter substrate-binding protein PstS family protein [K02040]
  ID870_09710: trypsin-like peptidase domain-containing protein [K04771; EC 3.4.21.107]
  ID870_00705: response regulator transcription factor [K07665]
  vicK (ID870_05670): cell wall metabolism sensor histidine kinase VicK [K07652; EC 2.7.13.3]
  ID870_05675: response regulator transcription factor [K07668]
  dnaA (ID870_09700): chromosomal replication initiator protein DnaA [K02313]
  ID870_03005: response regulator transcription factor [K11521]
  ID870_07355: HAMP domain-containing histidine kinase [K10681; EC 2.7.13.3]
  ID870_07360: response regulator transcription factor [K10682]
  ID870_04505: ABC transporter permease [K19084]
  ID870_04510: ABC transporter ATP-binding protein [K19083]
  ID870_04495: sensor histidine kinase [K19081; EC 2.7.13.3]
  ID870_04500: response regulator transcription factor [K19082]
  dltA (ID870_00720): D-alanine--poly(phosphoribitol) ligase subunit DltA [K03367; EC 6.1.1.13]
  dltB (ID870_00725): D-alanyl-lipoteichoic acid biosynthesis protein DltB [K03739]
  dltC (ID870_00730): D-alanine--poly(phosphoribitol) ligase subunit DltC [K14188; EC 6.1.1.13]
  dltD (ID870_00735): D-alanyl-lipoteichoic acid biosynthesis protein DltD [K03740]
  mprF (ID870_10050): bifunctional lysylphosphatidylglycerol flippase/synthetase MprF [K14205; EC 2.3.2.3]
  ID870_04460: HAMP domain-containing histidine kinase [K14982; EC 2.7.13.3]
  ID870_04455: response regulator transcription factor [K14983]
  ID870_02895: SH3 domain-containing protein [K07260; EC 3.4.17.14]
  ID870_08980: D-alanyl-D-alanine carboxypeptidase family protein [K07260; EC 3.4.17.14]
  ID870_01605: HAMP domain-containing protein [K18940; EC 2.7.13.3]
  ID870_08825: HAMP domain-containing histidine kinase [K18940; EC 2.7.13.3]
  ID870_01600: response regulator transcription factor [K18941]
  ID870_00345: NADP-dependent malic enzyme [K00027; EC 1.1.1.38]
  ID870_00340: 2-hydroxycarboxylate transporter family protein [K11616]
  ID870_04295: sensor histidine kinase [K07704; EC 2.7.13.3]
  ID870_08500: sensor protein LytS [K07704; EC 2.7.13.3]
  ID870_04300: LytTR family transcriptional regulator DNA-binding domain-containing protein [K07705]
  ID870_08495: LytTR family transcriptional regulator DNA-binding domain-containing protein [K07705]
  ID870_08490: CidA/LrgA family protein [K05338]
  lrgB (ID870_08485): antiholin-like protein LrgB [K05339]
  ID870_00155: GHKL domain-containing protein [K07706; EC 2.7.13.3]
  ID870_00150: response regulator transcription factor [K07707]
  ID870_08990: sigma-70 family RNA polymerase sigma factor [K12296]
  ID870_05435: OFA family MFS transporter [K08177]
  ID870_09645: serine hydrolase [K01467; EC 3.5.2.6]
